One subsystem of filtered-Reactions.tbl (DriesClose/Validation-PaRMMoSaHN), a genome-scale metabolic model of an organism or community that the file does not name: 5 reactions and 1 gene.

reaction | equation | compartment | EC | gene rule | PMID
acyl-CoA oxidase (octadecanoyl-CoA), peroxisomal | H+ + O2 + strcoa => H2O2 + (2E)-Octadecenoyl-CoA | cytosol | 1.3.3.6 | BPNJPA_01080 | -
acyl-CoA oxidase (hexadecanoyl-CoA), peroxisomal | O2 + Palmitoyl-CoA => H2O2 + (2E)-Hexadecenoyl-CoA | cytosol | 1.3.3.6 | BPNJPA_01080 | -
acyl-CoA oxidase | O2 + Myristoyl-CoA => H2O2 + (2E)-Tetradecenoyl-CoA | cytosol | 1.3.3.6 | BPNJPA_01080 | -
acyl-CoA oxidase (dodecanoyl-CoA), peroxisomal | O2 + Lauroyl-CoA => H2O2 + (2E)-Dodecenoyl-CoA | cytosol | 1.3.3.6 | BPNJPA_01080 | -
acyl-CoA oxidase (decanoyl-CoA), peroxisomal | O2 + Decanoyl-CoA => H2O2 + (2E)-Decenoyl-CoA | cytosol | 1.3.3.6 | BPNJPA_01080 | -

Subsystem: propanoyl-CoA degradation II